Inorganic Ion Transport and Metabolism in an organism or community that the file does not name
Subsystem of bin20.mdl (vicru93/Community-scale-metabolic-modelling-in-AD), a genome-scale metabolic model of an organism or community that the file does not name. It holds 6 reactions and 29 genes.
The model file names no subsystems; reactions are grouped by the subsystem or pathway that their identifiers have in BiGG, VMH, KEGG or MetaCyc, so a group may be only a fragment of its pathway.

1. Cadmium-translocating P-type ATPase, EC 3.6.3.3, 3.6.3.46
   H2O [cytosol] + ATP [cytosol] + Cd2+ [cytosol] → ADP [cytosol] + Phosphate [cytosol] + H+ [cytosol] + Cd2+ [extracellular space]
   Genes: Petrimonas_sp002356435.CDS.981 and Petrimonas_sp002356435.CDS.980 and Petrimonas_sp002356435.CDS.901
   MetaNetX MNXR96495

2. phosphate-transporting ATPase, EC 7.3.2.1, 3.6.3.27
   H2O [cytosol] + ATP [cytosol] + Phosphate [extracellular space] → ADP [cytosol] + 2 Phosphate [cytosol] + H+ [cytosol]
   Genes: (Petrimonas_sp002356435.CDS.2202_mRNA and Petrimonas_sp002356435.CDS.2201_mRNA and Petrimonas_sp002356435.CDS.2200_mRNA and Petrimonas_sp002356435.CDS.2200 and Petrimonas_sp002356435.CDS.2201 and Petrimonas_sp002356435.CDS.2202 and Petrimonas_sp002356435.CDS.2199_mRNA and Petrimonas_sp002356435.CDS.2199) or (Petrimonas_sp002356435.CDS.2382_mRNA and Petrimonas_sp002356435.CDS.2382)
   MetaNetX MNXR102870

3. zinc transport via ABC system, EC 3.A.1.15.-, 7.2.2.s
   H2O [cytosol] + ATP [cytosol] + Zn2+ [extracellular space] → ADP [cytosol] + Phosphate [cytosol] + Zn2+ [cytosol] + H+ [cytosol]
   Genes: Petrimonas_sp002356435.CDS.948 and Petrimonas_sp002356435.CDS.1718 and Petrimonas_sp002356435.CDS.1718_mRNA and Petrimonas_sp002356435.CDS.540 and Petrimonas_sp002356435.CDS.2291_mRNA and Petrimonas_sp002356435.CDS.948_mRNA and Petrimonas_sp002356435.CDS.540_mRNA and Petrimonas_sp002356435.CDS.541_mRNA and Petrimonas_sp002356435.CDS.541 and Petrimonas_sp002356435.CDS.2291 and Petrimonas_sp002356435.CDS.949 and Petrimonas_sp002356435.CDS.949_mRNA
   Rhea 29796; MetaNetX MNXR105281

4. magnesium transport in/out via permease (no H+), EC 1.A.35.-.-
   Mg [cytosol] ⇌ Mg [extracellular space]
   Genes: Petrimonas_sp002356435.CDS.2111_mRNA and Petrimonas_sp002356435.CDS.1957 and Petrimonas_sp002356435.CDS.1957_mRNA and Petrimonas_sp002356435.CDS.2111
   MetaNetX MNXR101507

5. Mercury (Hg+2) ABC transporter (periplasm)
   H2O [cytosol] + ATP [cytosol] + Hg2+ [cytosol] → ADP [cytosol] + Phosphate [cytosol] + H+ [cytosol] + Hg2+ [extracellular space]
   Genes: Petrimonas_sp002356435.CDS.981 and Petrimonas_sp002356435.CDS.980 and Petrimonas_sp002356435.CDS.901
   MetaNetX MNXR100623

6. enterobactin Fe(III) binding (spontaneous)
   Enterobactin + fe3 ⇌ Fe-enterochlin  (extracellular space)
   MetaNetX MNXR135812

Genes: Petrimonas_sp002356435.CDS.981, Petrimonas_sp002356435.CDS.980, Petrimonas_sp002356435.CDS.901, Petrimonas_sp002356435.CDS.2202_mRNA, Petrimonas_sp002356435.CDS.2201_mRNA, Petrimonas_sp002356435.CDS.2200_mRNA, Petrimonas_sp002356435.CDS.2200, Petrimonas_sp002356435.CDS.2201, Petrimonas_sp002356435.CDS.2202, Petrimonas_sp002356435.CDS.2199_mRNA, Petrimonas_sp002356435.CDS.2199, Petrimonas_sp002356435.CDS.2382_mRNA, Petrimonas_sp002356435.CDS.2382, Petrimonas_sp002356435.CDS.948, Petrimonas_sp002356435.CDS.1718, Petrimonas_sp002356435.CDS.1718_mRNA, Petrimonas_sp002356435.CDS.540, Petrimonas_sp002356435.CDS.2291_mRNA, Petrimonas_sp002356435.CDS.948_mRNA, Petrimonas_sp002356435.CDS.540_mRNA, Petrimonas_sp002356435.CDS.541_mRNA, Petrimonas_sp002356435.CDS.541, Petrimonas_sp002356435.CDS.2291, Petrimonas_sp002356435.CDS.949, Petrimonas_sp002356435.CDS.949_mRNA, Petrimonas_sp002356435.CDS.2111_mRNA, Petrimonas_sp002356435.CDS.1957, Petrimonas_sp002356435.CDS.1957_mRNA, Petrimonas_sp002356435.CDS.2111